AGORA2 Clostridioides difficile QCD 63q42: Transport, extracellular (part 2 of 2)
Organism: Clostridioides difficile QCD 63q42
199 reactions and 216 genes.

95. L-histidine reversible transport via proton symport
   H+ [extracellular space] + L-histidine [extracellular space] <-> H+ [cytosol] + L-histidine [cytosol]
   MetaNetX MNXR2972

96. hydroxyphenylacetate transport in via proton symporter
   4-hydroxyphenylacetate [extracellular space] + H+ [extracellular space] <-> 4-hydroxyphenylacetate [cytosol] + H+ [cytosol]

97. Hypoxanthine Transport
   Hypoxanthine [extracellular space] <-> Hypoxanthine [cytosol]
   Genes: QAB_RS0212820 or QAB_RS0215970
   MetaNetX MNXR100749

98. L-isoleucine reversible transport via proton symport
   H+ [extracellular space] + L-isoleucine [extracellular space] <-> H+ [cytosol] + L-isoleucine [cytosol]
   Genes: QAB_RS0207980 or QAB_RS0215960 or QAB_RS0207990 or QAB_RS0206310
   MetaNetX MNXR3095

99. Transport of L-Isoleucine  via Sodium Symport
   L-isoleucine [extracellular space] + Sodium [extracellular space] -> L-isoleucine [cytosol] + Sodium [cytosol]
   Genes: 479831.4.1991_27.peg or 479831.4.414_27.peg or 479831.4.415_27.peg
   MetaNetX MNXR100823

100. Indole-3-propionate transport via proton symport reversible
   H+ [extracellular space] + Indole-3-propionate [extracellular space] <-> H+ [cytosol] + Indole-3-propionate [cytosol]

101. Transport of Inosine (Diffusion)
   Inosine [extracellular space] <-> Inosine [cytosol]
   MetaNetX MNXR100849

102. isethionate transport via ABC system
   ATP [cytosol] + H2O [cytosol] + Isethionic acid [extracellular space] -> ADP [cytosol] + H+ [cytosol] + Isethionic acid [cytosol] + phosphate [cytosol]
   Genes: (QAB_RS0209145 or QAB_RS0217115 or QAB_RS0214190) and (QAB_RS0209140 or QAB_RS0217120 or QAB_RS0206780) and (QAB_RS0209135 or QAB_RS0217125)
   MetaNetX MNXR3136

103. Isobutyrate transport via proton symport
   H+ [extracellular space] + Isobutyrate, 2-Methylpropanoate [extracellular space] <-> H+ [cytosol] + Isobutyrate, 2-Methylpropanoate [cytosol]

104. Isocaproate transport via proton symport
   H+ [extracellular space] + Isocaproate [extracellular space] <-> H+ [cytosol] + Isocaproate [cytosol]

105. Isovalerate transport via proton symport
   H+ [extracellular space] + Isovalerate, 3-Methylbutanoate [extracellular space] <-> H+ [cytosol] + Isovalerate, 3-Methylbutanoate [cytosol]

106. Lithocholate exporter
   lithocholate [cytosol] + H+ [cytosol] <-> lithocholate [extracellular space] + H+ [extracellular space]
   Genes: 479831.4.2571.peg

107. Lactose transport via proton symport
   H+ [extracellular space] + Lactose [extracellular space] <-> H+ [cytosol] + Lactose [cytosol]
   Genes: QAB_RS0213330
   MetaNetX MNXR3208

108. L-cysteate transport via ABC system
   L-cysteate(1-) [extracellular space] + ATP [cytosol] + H2O [cytosol] -> L-cysteate(1-) [cytosol] + ADP [cytosol] + H+ [cytosol] + phosphate [cytosol]
   Genes: (QAB_RS0209135 or QAB_RS0217125) and (QAB_RS0209145 or QAB_RS0214190 or QAB_RS0217115) and (QAB_RS0206780 or QAB_RS0209140 or QAB_RS0217120)
   MetaNetX MNXR27800

109. L-leucine reversible transport via proton symport
   H+ [extracellular space] + L-leucine [extracellular space] <-> H+ [cytosol] + L-leucine [cytosol]
   Genes: QAB_RS0215960 or QAB_RS0207980 or QAB_RS0207990 or QAB_RS0206310
   MetaNetX MNXR3223

110. Transport of L-Leucine via Sodium Symport
   L-leucine [extracellular space] + Sodium [extracellular space] -> L-leucine [cytosol] + Sodium [cytosol]
   Genes: 479831.4.1991_27.peg or 479831.4.414_27.peg or 479831.4.415_27.peg
   MetaNetX MNXR101056

111. L-lysine reversible transport via proton symport
   H+ [extracellular space] + L-lysine [extracellular space] <-> H+ [cytosol] + L-lysine [cytosol]
   MetaNetX MNXR3355

112. L-Lactate Reversible Transport via Proton Symport
   H+ [extracellular space] + L-lactate [extracellular space] <-> H+ [cytosol] + L-lactate [cytosol]
   MetaNetX MNXR101277

113. maltohexaose transport via ABC system
   ATP [cytosol] + H2O [cytosol] + Maltohexaose [extracellular space] -> ADP [cytosol] + H+ [cytosol] + Maltohexaose [cytosol] + phosphate [cytosol]
   Genes: QAB_RS0219745
   MetaNetX MNXR55687

114. Maltotriose transport via ABC system, EC 3.6.3
   ATP [cytosol] + H2O [cytosol] + maltotriose [extracellular space] -> ADP [cytosol] + H+ [cytosol] + maltotriose [cytosol] + phosphate [cytosol]
   Genes: unknown genes and QAB_RS0219745 and unknown gene
   MetaNetX MNXR55689

115. maltose transport via ABC system, EC 3.6.3.19
   ATP [cytosol] + H2O [cytosol] + Maltose [extracellular space] -> ADP [cytosol] + H+ [cytosol] + Maltose [cytosol] + phosphate [cytosol]
   Genes: QAB_RS0219745 or (QAB_RS0214680 or QAB_RS0219745)
   MetaNetX MNXR3403

116. maltose transport via PEP:Pyr PTS
   Maltose [extracellular space] + Phosphoenolpyruvate [cytosol] -> Maltose 6-phosphate [cytosol] + Pyruvate [cytosol]
   Genes: (QAB_RS0217315 or QAB_RS0214950) and unknown gene and QAB_RS0216235 and (QAB_RS0217315 or QAB_RS0214950)
   MetaNetX MNXR3404

117. D-mannose transport via PEP:Pyr PTS
   D-Mannose [extracellular space] + Phosphoenolpyruvate [cytosol] -> D-Mannose 6-phosphate [cytosol] + Pyruvate [cytosol]
   Genes: (QAB_RS0203900 or QAB_RS0204675 or QAB_RS0218845 or QAB_RS0207175) or ((QAB_RS0204660 or QAB_RS0218855 or QAB_RS0207155 or QAB_RS0203875) and (QAB_RS0203890 or QAB_RS0204665 or QAB_RS0218860 or QAB_RS0203880 or QAB_RS0207165) and (QAB_RS0218850 or QAB_RS0203895 or QAB_RS0207170 or QAB_RS0204670) and unknown gene and QAB_RS0216235)
   MetaNetX MNXR3429

118. L-methionyl-L-alanine transport via ABC system
   ATP [cytosol] + H2O [cytosol] + L-methionyl-L-alanine [extracellular space] -> ADP [cytosol] + H+ [cytosol] + L-methionyl-L-alanine [cytosol] + phosphate [cytosol]
   Genes: (QAB_RS0215795 or QAB_RS0206450) or (QAB_RS0215815 or QAB_RS0206435) or (QAB_RS0206445 or QAB_RS0215800) or (QAB_RS0206440 or QAB_RS0215805)
   MetaNetX MNXR79907

119. D-methionine transport via ABC system
   ATP [cytosol] + H2O [cytosol] + D-Methionine [extracellular space] -> ADP [cytosol] + H+ [cytosol] + D-Methionine [cytosol] + phosphate [cytosol]
   Genes: (QAB_RS0210510 or QAB_RS0209180 or KNZ77_RS07295) and unknown gene and QAB_RS0209175
   MetaNetX MNXR3489

120. L-methionine S-oxide transport via ABC system
   ATP [cytosol] + H2O [cytosol] + L-Methionine Sulfoxide [extracellular space] -> ADP [cytosol] + H+ [cytosol] + L-Methionine Sulfoxide [cytosol] + phosphate [cytosol]
   Genes: QAB_RS0209175 and unknown gene and (QAB_RS0210510 or QAB_RS0209180 or KNZ77_RS07295)
   MetaNetX MNXR3496

121. L-methionine R-oxide transport via ABC system
   ATP [cytosol] + H2O [cytosol] + L-methionine-R-sulfoxide [extracellular space] -> ADP [cytosol] + H+ [cytosol] + L-methionine-R-sulfoxide [cytosol] + phosphate [cytosol]
   Genes: QAB_RS0209175 and (QAB_RS0209180 or KNZ77_RS07295 or QAB_RS0210510) and unknown gene
   MetaNetX MNXR27805

122. L-methionine transport via ABC system
   ATP [cytosol] + H2O [cytosol] + L-methionine [extracellular space] -> ADP [cytosol] + H+ [cytosol] + L-methionine [cytosol] + phosphate [cytosol]
   Genes: 479831.4.127_23.peg or 479831.4.129_23.peg or 479831.4.650_23.peg
   MetaNetX MNXR3503

123. L-methionine reversible transport via proton symport
   H+ [extracellular space] + L-methionine [extracellular space] <-> H+ [cytosol] + L-methionine [cytosol]

124. Menaquinone Secretion/ Uptake (Menaquinone 8)
   Menaquinone 8 [cytosol] <-> Menaquinone 8 [extracellular space]

125. mannitol transport via PEP:Pyr PTS
   D-Mannitol [extracellular space] + Phosphoenolpyruvate [cytosol] -> D-Mannitol 1-phosphate [cytosol] + Pyruvate [cytosol]
   Genes: (QAB_RS0214025 or QAB_RS0214020) and QAB_RS0216235 and unknown gene and QAB_RS0214025 and (QAB_RS0220870 or QAB_RS0214015)
   MetaNetX MNXR38088

126. manganese transport in via proton symport
   H+ [extracellular space] + Mn2+ [extracellular space] -> H+ [cytosol] + Mn2+ [cytosol]
   MetaNetX MNXR69476

127. molybdate transport via ABC system, EC 3.6.3.29
   ATP [cytosol] + H2O [cytosol] + Molybdate [extracellular space] -> ADP [cytosol] + H+ [cytosol] + Molybdate [cytosol] + phosphate [cytosol]
   Genes: QAB_RS0206500
   MetaNetX MNXR3623

128. MOPS transport via ABC system
   ATP [cytosol] + H2O [cytosol] + 3-(n-Morpholino)Propanesulfonic Acid [extracellular space] -> ADP [cytosol] + H+ [cytosol] + 3-(n-Morpholino)Propanesulfonic Acid [cytosol] + phosphate [cytosol]
   Genes: (QAB_RS0217125 or QAB_RS0209135) and (QAB_RS0209140 or QAB_RS0217120 or QAB_RS0206780) and (QAB_RS0217115 or QAB_RS0214190 or QAB_RS0209145)
   MetaNetX MNXR79918

129. methanesulfonate transport via ABC system (periplasm)
   ATP [cytosol] + H2O [cytosol] + methanesulfonate [extracellular space] -> ADP [cytosol] + H+ [cytosol] + methanesulfonate [cytosol] + phosphate [cytosol]
   Genes: (QAB_RS0217125 or QAB_RS0209135) and (QAB_RS0217120 or QAB_RS0209140 or QAB_RS0206780) and (QAB_RS0217115 or QAB_RS0214190 or QAB_RS0209145)
   MetaNetX MNXR3635

130. Uptake of Nicotinic Acid
   Nicotinate [extracellular space] -> Nicotinate [cytosol]
   Genes: 479831.4.1528.peg
   MetaNetX MNXR3743

131. Sodium Proton Antiporter (H:Na Is 1:1)
   H+ [extracellular space] + Sodium [cytosol] <-> H+ [cytosol] + Sodium [extracellular space]
   Genes: (WP_009895453.1 or QAB_RS0210520 or QAB_RS0212790 or QAB_RS0215790) or ((QAB_RS0215790 or QAB_RS0210520 or QAB_RS0212790 or WP_009895453.1) and (nhaC or QAB_RS0204385 or WP_043897325.1 or QAB_RS0204440))
   MetaNetX MNXR101803

132. Neoprontosil transport via proton symport
   H+ [extracellular space] + Neoprontosil [extracellular space] <-> H+ [cytosol] + Neoprontosil [cytosol]

133. Transport of Ammonium ion, EC 3.2.1.18
   Ammonium [extracellular space] <-> Ammonium [cytosol]
   MetaNetX MNXR82602

134. O2 transport in via diffusion
   O2 [extracellular space] -> O2 [cytosol]

135. Octadecanoate transport via proton symport
   H+ [extracellular space] + octadecanoate (n-C18:0) [extracellular space] -> H+ [cytosol] + octadecanoate (n-C18:0) [cytosol]
   MetaNetX MNXR3943

136. Olsalazine transport via proton symport
   H+ [extracellular space] + Olsalazine [extracellular space] <-> H+ [cytosol] + Olsalazine [cytosol]

137. phenylacetate transport in via proton symporter
   H+ [extracellular space] + phenylacetate [extracellular space] <-> H+ [cytosol] + phenylacetate [cytosol]

138. Lead (Pb+2) ABC transporter
   ATP [cytosol] + H2O [cytosol] + Lead [cytosol] -> ADP [cytosol] + H+ [cytosol] + Lead [extracellular space] + phosphate [cytosol]
   Genes: QAB_RS0210430 or QAB_RS0205085 or QAB_RS0216640
   MetaNetX MNXR94339

139. p-cresol transport via proton symport
   H+ [extracellular space] + p-Cresol [extracellular space] <-> H+ [cytosol] + p-Cresol [cytosol]

140. L-phenylalanine reversible transport via proton symport
   H+ [extracellular space] + L-phenylalanine [extracellular space] <-> H+ [cytosol] + L-phenylalanine [cytosol]
   MetaNetX MNXR29122

141. Phenylpyruvate transport in via proton symport reversible
   H+ [extracellular space] + keto-phenylpyruvate [extracellular space] <-> H+ [cytosol] + keto-phenylpyruvate [cytosol]

142. phosphate transport via ABC system, EC 3.6.3.27
   ATP [cytosol] + H2O [cytosol] + phosphate [extracellular space] -> ADP [cytosol] + H+ [cytosol] + 2 phosphate [cytosol]
   Genes: QAB_RS0218805 and QAB_RS0218665 and QAB_RS0218670 and QAB_RS0218675
   MetaNetX MNXR4293

143. PIt7ir
   3 Sodium [extracellular space] + phosphate [extracellular space] -> 3 Sodium [cytosol] + phosphate [cytosol]
   Genes: QAB_RS0218895 or QAB_RS0210900

144. Pantothenate transport via ECF transporter
   ATP [cytosol] + H2O [cytosol] + (R)-Pantothenate [extracellular space] -> ADP [cytosol] + H+ [cytosol] + phosphate [cytosol] + (R)-Pantothenate [cytosol]

145. Propionate transport via proton symport reversible
   H+ [cytosol] + Propionate [cytosol] <-> H+ [extracellular space] + Propionate [extracellular space]

146. 3-phenylpropionate transport via proton symport, reversible
   H+ [extracellular space] + Phenylpropanoate [extracellular space] <-> H+ [cytosol] + Phenylpropanoate [cytosol]
   MetaNetX MNXR4411

147. Prontosil transport via proton symport
   H+ [extracellular space] + Prontosil [extracellular space] <-> H+ [cytosol] + Prontosil [cytosol]

148. L-proline transport via ABC system
   ATP [cytosol] + H2O [cytosol] + L-proline [extracellular space] -> ADP [cytosol] + H+ [cytosol] + phosphate [cytosol] + L-proline [cytosol]
   Genes: QAB_RS0218405 or QAB_RS0206665
   MetaNetX MNXR4453

149. L-Proline Reversible Transport via Proton Symport
   H+ [extracellular space] + L-proline [extracellular space] <-> H+ [cytosol] + L-proline [cytosol]
   MetaNetX MNXR103211

150. Putrescine-ABC transport, EC 3.6.3.31
   ATP [cytosol] + H2O [cytosol] + Putrescine [extracellular space] -> ADP [cytosol] + H+ [cytosol] + phosphate [cytosol] + Putrescine [cytosol]
   Genes: unknown gene and QAB_RS0206895 and QAB_RS0206900 and QAB_RS0206910 and unknown genes and QAB_RS0206905
   MetaNetX MNXR29076

151. Pyridoxamine transport via ECF transporter
   ATP [cytosol] + H2O [cytosol] + Pyridoxamine [extracellular space] -> ADP [cytosol] + H+ [cytosol] + phosphate [cytosol] + Pyridoxamine [cytosol]

152. Pyridoxine transport via ECF transporter
   ATP [cytosol] + H2O [cytosol] + Pyridoxine [extracellular space] -> ADP [cytosol] + H+ [cytosol] + phosphate [cytosol] + Pyridoxine [cytosol]
   Genes: 479831.4.1815_18.peg or 479831.4.3383_18.peg

153. riboflavin transport in via proton symport
   H+ [extracellular space] + Riboflavin [extracellular space] -> H+ [cytosol] + Riboflavin [cytosol]
   Genes: QAB_RS0203150

154. Postulated Transport Reaction
   Riboflavin [extracellular space] <-> Riboflavin [cytosol]
   Genes: 479831.4.2584.peg
   MetaNetX MNXR104033

155. salicin transport via PEP:Pyr PTS
   Phosphoenolpyruvate [cytosol] + Salicin [extracellular space] -> Pyruvate [cytosol] + Salicin 6-phosphate [cytosol]
   Genes: (QAB_RS0217710 or QAB_RS0204235 or QAB_RS0217810 or QAB_RS0206245 or QAB_RS0217860) and (QAB_RS0206245 or QAB_RS0217810 or QAB_RS0204235 or QAB_RS0217710 or QAB_RS0217860) and QAB_RS0216235 and unknown gene and (QAB_RS0217810 or QAB_RS0206245 or QAB_RS0204235 or QAB_RS0217710 or QAB_RS0217860)
   MetaNetX MNXR55898

156. Sulfanilamide transport via proton symport
   H+ [extracellular space] + Sulfanilamide [extracellular space] <-> H+ [cytosol] + Sulfanilamide [cytosol]

157. D sorbitol transport via PEPPyr PTS
   Phosphoenolpyruvate [cytosol] + D-glucitol [extracellular space] -> Pyruvate [cytosol] + D-Sorbitol 6-phosphate [cytosol]
   Genes: QAB_RS0214470 and (QAB_RS0205995 or QAB_RS0214475) and QAB_RS0216235 and unknown gene and (QAB_RS0206005 or QAB_RS0214455)
   MetaNetX MNXR4785

158. D sorbitol transport in via proton symport
   H+ [extracellular space] + D-glucitol [extracellular space] <-> H+ [cytosol] + D-glucitol [cytosol]
   MetaNetX MNXR27818

159. L-serine reversible transport via proton symport
   H+ [extracellular space] + L-serine [extracellular space] <-> H+ [cytosol] + L-serine [cytosol]
   MetaNetX MNXR104352

160. spermidine transport via ABC system, EC 3.6.3.31
   ATP [cytosol] + H2O [cytosol] + Spermidine [extracellular space] -> ADP [cytosol] + H+ [cytosol] + phosphate [cytosol] + Spermidine [cytosol]
   Genes: unknown gene and QAB_RS0206905 and unknown gene and QAB_RS0206895 and QAB_RS0206900 and QAB_RS0206910 and unknown gene
   MetaNetX MNXR29075

161. Sulfasalazine transport via proton symport
   H+ [extracellular space] + Sulfasalazine [extracellular space] <-> H+ [cytosol] + Sulfasalazine [cytosol]

162. stachyose transport via ABC system (import)
   ATP [cytosol] + H2O [cytosol] + Stachyose [extracellular space] -> ADP [cytosol] + H+ [cytosol] + phosphate [cytosol] + Stachyose [cytosol]

163. succinate transport via proton symport
   H+ [extracellular space] + Succinate [extracellular space] <-> H+ [cytosol] + Succinate [cytosol]
   MetaNetX MNXR4949

164. sucrose transport via PEP:Pyr PTS, EC 2.7.1.69
   Phosphoenolpyruvate [cytosol] + Sucrose [extracellular space] -> Pyruvate [cytosol] + Sucrose 6-phosphate [cytosol]
   Genes: QAB_RS0204530 and QAB_RS0216235 and unknown gene and QAB_RS0204530
   MetaNetX MNXR4963

165. sulfoacetate transport via ABC system
   ATP [cytosol] + H2O [cytosol] + sulfoacetate [extracellular space] -> ADP [cytosol] + H+ [cytosol] + phosphate [cytosol] + sulfoacetate [cytosol]
   Genes: (QAB_RS0209135 or QAB_RS0217125) and (QAB_RS0217120 or QAB_RS0209140 or QAB_RS0206780) and (QAB_RS0209145 or QAB_RS0214190 or QAB_RS0217115)
   MetaNetX MNXR4964

166. Sulfapyridine transport via proton symport
   H+ [extracellular space] + Sulfapyridine [extracellular space] <-> H+ [cytosol] + Sulfapyridine [cytosol]

167. sulfate transport via ABC system, EC 3.6.3.25
   ATP [cytosol] + H2O [cytosol] + sulfate [extracellular space] -> ADP [cytosol] + H+ [cytosol] + phosphate [cytosol] + sulfate [cytosol]
   Genes: unknown genes and QAB_RS0213915
   MetaNetX MNXR4968

168. 1 2 4-Triaminobenzene transport via proton symport
   H+ [extracellular space] + 1,2,4-Triaminobenzene [extracellular space] <-> H+ [cytosol] + 1,2,4-Triaminobenzene [cytosol]

169. taurine transport via ABC system, EC 3.6.3.36
   ATP [cytosol] + H2O [cytosol] + Taurine [extracellular space] -> ADP [cytosol] + H+ [cytosol] + phosphate [cytosol] + Taurine [cytosol]
   Genes: (QAB_RS0209135 or QAB_RS0217125) and (QAB_RS0209140 or QAB_RS0217120 or QAB_RS0206780) and (QAB_RS0217115 or QAB_RS0214190 or QAB_RS0209145)
   MetaNetX MNXR4988

170. thiamine transport via ABC system
   ATP [cytosol] + H2O [cytosol] + Thiamin [extracellular space] -> ADP [cytosol] + H+ [cytosol] + phosphate [cytosol] + Thiamin [cytosol]
   Genes: 479831.4.1149_24.peg or 479831.4.1176_25.peg or 479831.4.1231_42.peg or 479831.4.1232_43.peg or 479831.4.1233_44.peg
   MetaNetX MNXR5051

171. Thiamine Transport in via Proton Antiport
   H+ [cytosol] + Thiamin [extracellular space] <-> H+ [extracellular space] + Thiamin [cytosol]
   Genes: QAB_RS0210835
   MetaNetX MNXR104829

172. L-threonine reversible transport via proton symport
   H+ [extracellular space] + L-threonine [extracellular space] <-> H+ [cytosol] + L-threonine [cytosol]
   MetaNetX MNXR5067

173. Trimethylamine transport via proton symport, reversible
   H+ [extracellular space] + trimethylamine [extracellular space] <-> H+ [cytosol] + trimethylamine [cytosol]

174. trehalose transport via PEP:Pyr PTS, EC 2.7.1.69
   Phosphoenolpyruvate [cytosol] + Trehalose [extracellular space] -> Pyruvate [cytosol] + alpha,alpha-Trehalose 6-phosphate [cytosol]
   Genes: QAB_RS0216235 and unknown gene and QAB_RS0217880 and QAB_RS0217880
   MetaNetX MNXR5126

175. L-tryptophan reversible transport via proton symport
   H+ [extracellular space] + L-tryptophan [extracellular space] <-> H+ [cytosol] + L-tryptophan [cytosol]
   MetaNetX MNXR5145

176. L-tyrosine reversible transport via proton symport
   H+ [extracellular space] + L-tyrosine [extracellular space] <-> H+ [cytosol] + L-tyrosine [cytosol]
   MetaNetX MNXR5180

177. uracil transport in via proton symport
   H+ [extracellular space] + uracil [extracellular space] -> H+ [cytosol] + uracil [cytosol]
   Genes: QAB_RS0210835 or (QAB_RS0215400 or KNZ77_RS15780)

178. L-valine reversible transport via proton symport
   H+ [extracellular space] + L-valine [extracellular space] <-> H+ [cytosol] + L-valine [cytosol]
   Genes: QAB_RS0215960 or QAB_RS0207980 or QAB_RS0207990 or QAB_RS0206310
   MetaNetX MNXR5323

179. L-Valine Transport in via Sodium Symport
   Sodium [extracellular space] + L-valine [extracellular space] -> Sodium [cytosol] + L-valine [cytosol]
   Genes: 479831.4.1991_27.peg or 479831.4.414_27.peg or 479831.4.415_27.peg
   MetaNetX MNXR105189

180. xanthine transport in via proton symport
   H+ [extracellular space] + Xanthine [extracellular space] -> H+ [cytosol] + Xanthine [cytosol]
   Genes: 479831.4.1332.peg or 479831.4.1348.peg or 479831.4.1349.peg

181. D-Xylose Reversible Transport
   aldehydo-D-xylose [extracellular space] <-> aldehydo-D-xylose [cytosol]
   Genes: QAB_RS0202565
   MetaNetX MNXR105270

182. Major Facilitator (Mfs) Tcdb:2.A.18.6.3
   L-glutamate [extracellular space] + Sodium [extracellular space] -> L-glutamate [cytosol] + Sodium [cytosol]
   Genes: QAB_RS0215915 or (QAB_RS0213175 or QAB_RS0215120) or QAB_RS0211005

183. Major Facilitator(MFS) TCDB:2.A.1.14.6
   Chloride [extracellular space] <-> Chloride [cytosol]
   Genes: QAB_RS0205410
   MetaNetX MNXR1218

184. 7-Aminoclonazepam transport, reversible, hypothetical reaction
   7-Aminoclonazepam [extracellular space] <-> 7-Aminoclonazepam [cytosol]

185. 7-Amino Nitrozepam transport, reversible, hypothetical reaction
   7-Amino Nitrozepam [extracellular space] <-> 7-Amino Nitrozepam [cytosol]

186. Chloramphenicol transport, reversible, hypothetical reaction
   Chloramphenicol [extracellular space] <-> Chloramphenicol [cytosol]

187. Clonazepam transport, reversible, hypothetical reaction
   Clonazepam [extracellular space] <-> Clonazepam [cytosol]

188. Nitrosochloramphenicol transport, reversible, hypothetical reaction
   Nitrosochloramphenicol [extracellular space] <-> Nitrosochloramphenicol [cytosol]

189. Nitrazepam transport, reversible, hypothetical reaction
   Nitrazepam, Benzalin, Neozepam [extracellular space] <-> Nitrazepam, Benzalin, Neozepam [cytosol]

190. Copper transport via ABC system, EC 3.6.3.4
   ATP [cytosol] + Cu2+ [extracellular space] + H2O [cytosol] -> ADP [cytosol] + Cu2+ [cytosol] + H+ [cytosol] + phosphate [cytosol]
   Genes: QAB_RS0216640 or WP_009897258.1 or QAB_RS0205085 or QAB_RS0210430
   MetaNetX MNXR19990

191. Copper export via ATPase, EC 3.6.3, 3.6.3.4
   ATP [cytosol] + Cu2+ [cytosol] + H2O [cytosol] -> ADP [cytosol] + Cu2+ [extracellular space] + H+ [cytosol] + phosphate [cytosol]
   Genes: WP_009897258.1 or QAB_RS0210430 or QAB_RS0205085 or QAB_RS0216640
   MetaNetX MNXR19990

192. H+/K+ Gastric/Non-Gastric P-ATPase And ABC ATPase, EC 3.6.3.10, 3.6.3.12
   ATP [cytosol] + H2O [cytosol] + potassium [extracellular space] -> ADP [cytosol] + H+ [extracellular space] + potassium [cytosol] + phosphate [cytosol]
   Genes: QAB_RS0210200 or QAB_RS0210195 or QAB_RS0210205
   MetaNetX MNXR100657

193. potassium transport via uniport reversible (facilitated diffusion)
   potassium [extracellular space] <-> potassium [cytosol]
   MetaNetX MNXR3189

194. potassium proton antiporter irreversible
   H+ [extracellular space] + potassium [cytosol] -> H+ [cytosol] + potassium [extracellular space]
   Genes: QAB_RS0205640 or QAB_RS0205645

195. Zinc transport out via antiport
   H+ [extracellular space] + potassium [extracellular space] + Zinc [cytosol] <-> H+ [cytosol] + potassium [cytosol] + Zinc [extracellular space]
   MetaNetX MNXR27629

196. magnesium transport via ABC system, EC 3.6.3.2
   ATP [cytosol] + H2O [cytosol] + magnesium [extracellular space] -> ADP [cytosol] + H+ [cytosol] + magnesium [cytosol] + phosphate [cytosol]
   MetaNetX MNXR3513

197. magnesium transport in/out via permease (no H+)
   magnesium [cytosol] <-> magnesium [extracellular space]
   Genes: (KNZ77_RS10340 or mgtE or KNZ77_RS06970) or QAB_RS0211625
   MetaNetX MNXR3516

198. D-ribose transport out via ABC system
   ATP [cytosol] + H2O [cytosol] + D-ribose [cytosol] -> ADP [cytosol] + H+ [cytosol] + phosphate [cytosol] + D-ribose [extracellular space]
   Genes: (QAB_RS0203965 or QAB_RS0210170) and (QAB_RS0210180 or QAB_RS0203960) and (QAB_RS0203970 or QAB_RS0210175) and unknown gene
   MetaNetX MNXR69860

199. D-ribose transport via ABC system, EC 3.6.3.17
   ATP [cytosol] + H2O [cytosol] + D-ribose [extracellular space] -> ADP [cytosol] + H+ [cytosol] + phosphate [cytosol] + D-ribose [cytosol]
   Genes: (QAB_RS0210180 or QAB_RS0203960) and (QAB_RS0203965 or QAB_RS0210170) and (QAB_RS0203970 or QAB_RS0210175) and unknown gene
   MetaNetX MNXR69860